Propanoate metabolism in an organism or community that the file does not name
Subsystem of SRR9205971.asm1 (Gibbons-Lab/2021_microbiome_course_data), a genome-scale metabolic model of an organism or community that the file does not name. It holds 4 reactions and 2 genes.
The model file names no subsystems; reactions are grouped by the subsystem or pathway that their identifiers have in BiGG, VMH, KEGG or MetaCyc, so a group may be only a fragment of its pathway.

reaction | equation | compartment | EC | gene rule | PMID
ACS2: Acetyl-CoA synthase (propionate) | ATP + CoA + Propionate (n-C3:0) -> AMP + Propanoyl-CoA + Diphosphate | cytosol | 6.2.1.17 | k141_1_140 | -
PACPT_1 | CoA + Propionyladenylate <-> AMP + Propanoyl-CoA | cytosol | - | k141_1_140 | -
PPCOAC: Propionyl-CoA carboxylase | ATP + Bicarbonate + Propanoyl-CoA -> ADP + H+ + (S)-Methylmalonyl-CoA + Phosphate | cytosol | 6.4.1.3 | k141_33_104 | -
APAT_1 | ATP + Propionate (n-C3:0) <-> Propionyladenylate + Diphosphate | cytosol | - | k141_1_140 | -